Transport, extracellular in Rothia dentocariosa ATCC 17931
Subsystem of KBase model GCF_000164695.2, a genome-scale metabolic model of Rothia dentocariosa ATCC 17931. It holds 3 reactions and 3 genes.
The model file names no subsystems; reactions are grouped by the subsystem or pathway that their identifiers have in BiGG, VMH, KEGG or MetaCyc, so a group may be only a fragment of its pathway.

reaction | equation | compartment | EC | gene rule | PMID
rxn05602_c0: L-lactate reversible transport via proton symport | H+ [extracellular space] + L-Lactate [extracellular space] ⇌ H+ [cytosol] + L-Lactate [cytosol] | several | - | HMPREF0733_RS07780 and HMPREF0733_RS02390 | -
rxn09674_c0: L-lysine reversible transport via proton symport | L-Lysine [extracellular space] + H+ [extracellular space] ⇌ L-Lysine [cytosol] + H+ [cytosol] | several | - | HMPREF0733_RS00730 | -
rxn05514_c0: calcium transport in/out via proton antiporter | Ca2+ [extracellular space] + H+ [cytosol] → Ca2+ [cytosol] + H+ [extracellular space] | several | 2.A.19.-.- | - | -

Genes: HMPREF0733_RS07780, HMPREF0733_RS02390, HMPREF0733_RS00730